Vitamin B2 metabolism in Staphylococcus aureus M0584
Subsystem of AGORA2 Staphylococcus aureus M0584, a genome-scale metabolic model of Staphylococcus aureus M0584, version 2.01. It holds 14 reactions and 13 genes.

reaction | equation | compartment | EC | gene rule | PMID
3,4-Dihydroxy-2-butanone-4-phosphate synthase | D-ribulose 5-phosphate(2-) -> 3,4-dihydroxy-2-butanone 4-phosphate + Formate + H+ | cytosol | 4.1.99.12 | 1158537.3.1725_6.peg | -
riboflavin synthase | 4-(1-D-Ribitylamino)-5-aminouracil + 3,4-dihydroxy-2-butanone 4-phosphate -> 6,7-Dimethyl-8-(1-D-ribityl)lumazine + 2 H2O + phosphate | cytosol | 2.5.1.9 | 1158537.3.1724_8.peg | -
riboflavin synthase | 2 6,7-Dimethyl-8-(1-D-ribityl)lumazine -> 4-(1-D-Ribitylamino)-5-aminouracil + Riboflavin | cytosol | 2.5.1.9 | 1158537.3.1726_10.peg | -
Riboflavin Kinase | ATP + Riboflavin -> ADP + FMN + H+ | cytosol | 2.7.1.26 | 1158537.3.1169_17_19.peg | -
FMN Adenylyltransferase | ATP + FMN + H+ -> FAD + Diphosphate | cytosol | 2.7.7.2 | 1158537.3.1169_17_19.peg | -
FMN reductase | FMN + H+ + NADH -> Reduced FMN + NAD+ | cytosol | 1.5.1.29 | UIM_RS05530 | -
diaminohydroxyphosphoribosylaminopryrimidine deaminase (25drapp) | 2,5-Diamino-6-(ribosylamino)-4-(3H)-pyrimidinone 5-phosphate + H2O + H+ -> 5-Amino-6-(5-phosphoribosylamino)uracil + Ammonium | cytosol | 3.5.4.26 | 1158537.3.1727_2_5.peg | -
5-amino-6-(5-phosphoribosylamino)uracil reductase | 5-Amino-6-(5-phosphoribosylamino)uracil + H+ + NADPH -> 5-Amino-6-(5-phosphoribitylamino)uracil + NADP+ | cytosol | 1.1.1.193 | 1158537.3.1727_2_5.peg | -
pyrimidine phosphatase | 5-Amino-6-(5-phosphoribitylamino)uracil + H2O -> 4-(1-D-Ribitylamino)-5-aminouracil + phosphate | cytosol | 3.1.3.- | 1158537.3.864.peg | -
Ferroxidase | 4 Fe2+ + 4 H+ + O2 -> 4 Fe3+ + 2 H2O | cytosol | 1.16.3.1 | UIM_RS14605 | -
GTP cyclohydrolase II | GTP + 3 H2O -> 2,5-Diamino-6-hydroxy-4-(5-phosphoribosylamino)-pyrimidine + Formate + 2 H+ + Diphosphate | cytosol | 3.5.4.25 | 1158537.3.1725_6.peg | -
diaminohydroxyphosphoribosylaminopyrimidine deaminase | 2,5-Diamino-6-hydroxy-4-(5-phosphoribosylamino)-pyrimidine + H2O + H+ -> 5-Amino-6-(5-phosphoribosylamino)uracil + Ammonium | cytosol | 3.5.4.26 | UIM_RS12705 and UIM_RS12705 | -
GTP diphosphokinase | ATP + GTP -> AMP + Guanosine 3-diphosphate 5-triphosphate + H+ | cytosol | 2.7.6.5 | UIM_RS12055 or (UIM_RS16400 or UIM_RS08630) | -
5-Nucleotidase (dTMP) | H2O + NMN -> phosphate + N-Ribosylnicotinamide | cytosol | 3.1.3.35, 3.1.3.5, 3.1.3.89 | UIM_RS17525 | -